A KEGG organism pathway
Organism: Bacillus thuringiensis serovar thuringiensis IS5056 (Prokaryotes > Bacteria > Bacilli > Bacillus)
Derived from the reference map by orthology, which does not show that the pathway is active here.
Only part of this genome's gene assignments is listed here. (part 3 of 5)

## Further reactions
- 2-Oxoglutarate <=> L-Glutamate. L-Glutamate + NADP+ + H2O <=> 2-Oxoglutarate + Ammonia + NADPH + H+ (R00248, EC 1.4.1.13). Catalysed by glutamate synthase (NADPH) large chain: H175_ch0455.
- D-Erythrose 4-phosphate + Glycerone phosphate <=> Sedoheptulose 1,7-bisphosphate. Sedoheptulose 1,7-bisphosphate <=> Glycerone phosphate + D-Erythrose 4-phosphate (R01829, EC 4.1.2.13). Catalysed by fructose-bisphosphate aldolase, class II: H175_ch5464.
- 7,8-Dihydroneopterin 3'-triphosphate <=> Dihydroneopterin phosphate. 7,8-Dihydroneopterin 3'-triphosphate + H2O <=> Dihydroneopterin phosphate + Diphosphate (R04638, EC 3.6.1.67). Catalysed by dihydroneopterin triphosphate diphosphatase: H175_ch2747.
- 7,8-Dihydroneopterin <=> 6-(Hydroxymethyl)-7,8-dihydropterin. 7,8-Dihydroneopterin <=> Glycolaldehyde + 6-(Hydroxymethyl)-7,8-dihydropterin (R03504, EC 4.1.2.25). Catalysed by 7,8-dihydroneopterin aldolase/epimerase/oxygenase: H175_ch0068.
- 5'-Methylthioadenosine <=> 5-Methylthio-D-ribose. 5'-Methylthioadenosine + H2O <=> Adenine + 5-Methylthio-D-ribose (R01401, EC 3.2.2.9). Catalysed by adenosylhomocysteine nucleosidase: H175_ch2527, H175_ch2910, H175_ch3292.
- S-Methyl-5-thio-D-ribulose 1-phosphate <=> 2,3-Diketo-5-methylthiopentyl-1-phosphate. S-Methyl-5-thio-D-ribulose 1-phosphate <=> 2,3-Diketo-5-methylthiopentyl-1-phosphate + H2O (R07392, EC 4.2.1.109). Catalysed by methylthioribulose-1-phosphate dehydratase: H175_ch1276.
- 2,3-Diketo-5-methylthiopentyl-1-phosphate <=> 2-Hydroxy-3-keto-5-methylthiopentenyl-1-phosphate (R07393, EC 5.3.2.5). Catalysed by 2,3-diketo-5-methylthiopentyl-1-phosphate enolase: H175_ch4108.
- 2-Hydroxy-3-keto-5-methylthiopentenyl-1-phosphate <=> 1,2-Dihydroxy-5-(methylthio)pent-1-en-3-one. 2-Hydroxy-3-keto-5-methylthiopentenyl-1-phosphate + H2O <=> 1,2-Dihydroxy-5-(methylthio)pent-1-en-3-one + Orthophosphate (R07394, EC 3.1.3.87). Catalysed by 2-hydroxy-3-keto-5-methylthiopentenyl-1-phosphate phosphatase: H175_ch4109.
- Uroporphyrinogen III <=> Precorrin 2. 2 S-Adenosyl-L-methionine + Uroporphyrinogen III <=> 2 S-Adenosyl-L-homocysteine + Precorrin 2 (R03194, EC 2.1.1.107). Catalysed by uroporphyrinogen III methyltransferase / synthase: H175_ch2113.
- 5-Phosphoribosylamine <=> 5'-Phosphoribosylglycinamide. ATP + 5-Phosphoribosylamine + Glycine <=> ADP + Orthophosphate + 5'-Phosphoribosylglycinamide (R04144, EC 6.3.4.13). Catalysed by phosphoribosylamine---glycine ligase: H175_ch0276.
- 5'-Phosphoribosyl-N-formylglycinamide <=> 2-(Formamido)-N1-(5'-phosphoribosyl)acetamidine. ATP + 5'-Phosphoribosyl-N-formylglycinamide + L-Glutamine + H2O <=> ADP + Orthophosphate + 2-(Formamido)-N1-(5'-phosphoribosyl)acetamidine + L-Glutamate (R04463, EC 6.3.5.3). Catalysed by phosphoribosylformylglycinamidine synthase subunit PurQ / glutaminase: H175_ch0270; phosphoribosylformylglycinamidine synthase subunit PurL: H175_ch0271.
- Aminoimidazole ribotide <=> 5-Carboxyamino-1-(5-phospho-D-ribosyl)imidazole. ATP + Aminoimidazole ribotide + HCO3- <=> ADP + Orthophosphate + 5-Carboxyamino-1-(5-phospho-D-ribosyl)imidazole (R07404, EC 6.3.4.18). Catalysed by 5-(carboxyamino)imidazole ribonucleotide synthase: H175_ch0266.
- Pyruvate <=> (S)-2-Acetolactate. (S)-2-Acetolactate + CO2 <=> 2 Pyruvate (R00226, EC 2.2.1.6). Catalysed by acetolactate synthase I/II/III large subunit: H175_ch0846, H175_ch1343, H175_ch1737; acetolactate synthase I/III small subunit: H175_ch1344, H175_ch1738.
- 3-Methyl-2-oxobutanoic acid <=> L-Valine. L-Valine + 2-Oxoglutarate <=> 3-Methyl-2-oxobutanoic acid + L-Glutamate (R01214, EC 2.6.1.42). Catalysed by branched-chain amino acid aminotransferase: H175_ch1736.
- 2-Oxobutanoate <=> (S)-2-Aceto-2-hydroxybutanoate. Pyruvate + 2-Oxobutanoate <=> (S)-2-Aceto-2-hydroxybutanoate + CO2 (R08648, EC 2.2.1.6). Catalysed by acetolactate synthase I/II/III large subunit: H175_ch0846, H175_ch1343, H175_ch1737; acetolactate synthase I/III small subunit: H175_ch1344, H175_ch1738.
- (S)-3-Methyl-2-oxopentanoic acid <=> L-Isoleucine. L-Isoleucine + 2-Oxoglutarate <=> (S)-3-Methyl-2-oxopentanoic acid + L-Glutamate (R02199, EC 2.6.1.42). Catalysed by branched-chain amino acid aminotransferase: H175_ch1736.
- 5-Aminopentanoate <=> 5-Oxopentanoate. 5-Aminopentanoate + 2-Oxoglutarate <=> 5-Oxopentanoate + L-Glutamate (R02274, EC 2.6.1.48). Catalysed by 4-aminobutyrate aminotransferase / (S)-3-amino-2-methylpropionate transaminase / 5-aminovalerate transaminase: H175_ch0301.
- 5-Oxopentanoate <=> Glutarate. 5-Oxopentanoate + NAD+ + H2O <=> Glutarate + NADH + H+ (R02401, EC 1.2.1.20). Catalysed by succinate-semialdehyde dehydrogenase / glutarate-semialdehyde dehydrogenase: H175_ch0303.
- L-Lysine <=> D-Lysine (R00460, EC 5.1.1.10). Catalysed by amino-acid racemase: H175_ch2174, H175_ch4854.
- 5-(5-Phospho-D-ribosylaminoformimino)-1-(5-phosphoribosyl)-imidazole-4-carboxamide <=> N-(5'-Phospho-D-1'-ribulosylformimino)-5-amino-1-(5''-phospho-D-ribosyl)-4-imidazolecarboxamide (R04640, EC 5.3.1.16). Catalysed by phosphoribosylformimino-5-aminoimidazole carboxamide ribotide isomerase: H175_ch1355.
- N-(5'-Phospho-D-1'-ribulosylformimino)-5-amino-1-(5''-phospho-D-ribosyl)-4-imidazolecarboxamide <=> D-erythro-1-(Imidazol-4-yl)glycerol 3-phosphate. N-(5'-Phospho-D-1'-ribulosylformimino)-5-amino-1-(5''-phospho-D-ribosyl)-4-imidazolecarboxamide + L-Glutamine <=> D-erythro-1-(Imidazol-4-yl)glycerol 3-phosphate + 1-(5'-Phosphoribosyl)-5-amino-4-imidazolecarboxamide + L-Glutamate (R04558, EC 4.3.2.10). Catalysed by imidazole glycerol-phosphate synthase subunit HisF: H175_ch1356.
- L-Histidinol phosphate <=> L-Histidinol. L-Histidinol phosphate + H2O <=> L-Histidinol + Orthophosphate (R03013, EC 3.1.3.15). Catalysed by histidinol-phosphatase (PHP family): H175_ch1359.
- Hydroxypyruvate <=> D-Glycerate. D-Glycerate + NAD+ <=> Hydroxypyruvate + NADH + H+ (R01388, EC 1.1.1.81). Catalysed by glyoxylate/hydroxypyruvate/2-ketogluconate reductase: H175_ch4989.
- D-Glycerate <=> 2-Phospho-D-glycerate. D-Glycerate + ATP <=> 2-Phospho-D-glycerate + ADP (R08572, EC 2.7.1.165). Catalysed by glycerate 2-kinase: H175_ch0149.
- (S)-4-Amino-5-oxopentanoate <=> 5-Aminolevulinate. 5-Aminolevulinate <=> (S)-4-Amino-5-oxopentanoate (R02272, EC 5.4.3.8). Catalysed by glutamate-1-semialdehyde 2,1-aminomutase: H175_ch0456, H175_ch4544.
- Hydroxymethylbilane <=> Uroporphyrinogen III. Hydroxymethylbilane <=> Uroporphyrinogen III + H2O (R03165, EC 4.2.1.75). Catalysed by uroporphyrinogen III methyltransferase / synthase: H175_ch2113.
- Coproporphyrinogen III <=> Protoporphyrinogen IX. Coproporphyrinogen III + 2 S-Adenosyl-L-methionine <=> Protoporphyrinogen IX + 2 CO2 + 2 L-Methionine + 2 5'-Deoxyadenosine (R06895, EC 1.3.98.3). Catalysed by oxygen-independent coproporphyrinogen III oxidase: H175_ch0853.
- 2-Phosphoglycolate <=> Glycolate. 2-Phosphoglycolate + H2O <=> Glycolate + Orthophosphate (R01334, EC 3.1.3.18). Catalysed by phosphoglycolate phosphatase: H175_ch0300, H175_ch2171, H175_ch2184, H175_ch2909.
- Glycolate + Oxygen <=> Glyoxylate + Hydrogen peroxide (R00475, EC 1.1.3.15). Catalysed by glycolate dehydrogenase FAD-linked subunit: H175_ch1242; glycolate dehydrogenase iron-sulfur subunit: H175_ch1241.
- Hydroxypyruvate <=> D-Glycerate. D-Glycerate + NADP+ <=> Hydroxypyruvate + NADPH + H+ (R01392, EC 1.1.1.79, 1.1.1.81). Catalysed by glyoxylate/hydroxypyruvate/2-ketogluconate reductase: H175_ch4989.
- Malonyl-[acyl-carrier protein] <=> Malonyl-[acp] methyl ester. S-Adenosyl-L-methionine + Malonyl-[acyl-carrier protein] <=> S-Adenosyl-L-homocysteine + Malonyl-[acp] methyl ester (R09543, EC 2.1.1.197). Catalysed by malonyl-CoA O-methyltransferase: H175_ch4189.
- 3-Ketoglutaryl-[acp] methyl ester <=> 3-Hydroxyglutaryl-[acp] methyl ester. 3-Ketoglutaryl-[acp] methyl ester + NADPH + H+ <=> 3-Hydroxyglutaryl-[acp] methyl ester + NADP+ (R10116, EC 1.1.1.100). Catalysed by 3-oxoacyl-[acyl-carrier protein] reductase: H175_ch3307.
- 3-Ketopimeloyl-[acp] methyl ester <=> 3-Hydroxypimeloyl-[acp] methyl ester. 3-Ketopimeloyl-[acp] methyl ester + NADPH + H+ <=> 3-Hydroxypimeloyl-[acp] methyl ester + NADP+ (R10120, EC 1.1.1.100). Catalysed by 3-oxoacyl-[acyl-carrier protein] reductase: H175_ch3307.
- Riboflavin <=> FMN. ATP + Riboflavin <=> ADP + FMN (R00549, EC 2.7.1.26). Catalysed by riboflavin kinase / FMN adenylyltransferase: H175_ch3867.
- FMN <=> FAD. ATP + FMN <=> Diphosphate + FAD (R00161, EC 2.7.7.2). Catalysed by riboflavin kinase / FMN adenylyltransferase: H175_ch3867.
- Adenylyl-[sulfur-carrier protein] <=> Thiocarboxy-[sulfur-carrier protein]. [Enzyme]-S-sulfanylcysteine + Adenylyl-[sulfur-carrier protein] + Reduced acceptor <=> AMP + Thiocarboxy-[sulfur-carrier protein] + [Enzyme]-cysteine + Acceptor (R07461, EC 2.8.1.4). Catalysed by tRNA uracil 4-sulfurtransferase: H175_ch4744.
- 1-Deoxy-D-xylulose 5-phosphate + Iminoglycine + Thiocarboxy-[sulfur-carrier protein] <=> 2-[(2R,5Z)-2-Carboxy-4-methylthiazol-5(2H)-ylidene]ethyl phosphate. 1-Deoxy-D-xylulose 5-phosphate + Iminoglycine + Thiocarboxy-[sulfur-carrier protein] <=> 2-[(2R,5Z)-2-Carboxy-4-methylthiazol-5(2H)-ylidene]ethyl phosphate + Sulfur-carrier protein + 2 H2O (R10247, EC 2.8.1.10). Catalysed by thiazole synthase: H175_ch0716.
- 2-[(2R,5Z)-2-Carboxy-4-methylthiazol-5(2H)-ylidene]ethyl phosphate <=> 2-(2-Carboxy-4-methylthiazol-5-yl)ethyl phosphate (R09977, EC 5.3.99.10). Catalysed by thiazole tautomerase (transcriptional regulator TenI): H175_ch0713.
- 2-Methoxy-6-all-trans-polyprenyl-1,4-benzoquinol <=> 5-Methoxy-2-methyl-3-(all-trans-polyprenyl)benzene-1,4-diol. S-Adenosyl-L-methionine + 2-Methoxy-6-all-trans-polyprenyl-1,4-benzoquinol <=> S-Adenosyl-L-homocysteine + 5-Methoxy-2-methyl-3-(all-trans-polyprenyl)benzene-1,4-diol (R09737, EC 2.1.1.201). Catalysed by demethylmenaquinone methyltransferase / 2-methoxy-6-polyprenyl-1,4-benzoquinol methylase: H175_ch1458.
- UDP-glucose <=> UDP-glucuronate. UDP-glucose + H2O + 2 NAD+ <=> UDP-glucuronate + 2 NADH + 2 H+ (R00286, EC 1.1.1.22). Catalysed by UDPglucose 6-dehydrogenase: H175_107p028, H175_328p210, H175_ch5314.
- (3S)-3-Hydroxyadipyl-CoA <=> 3-Oxoadipyl-CoA. (3S)-3-Hydroxyadipyl-CoA + NAD+ <=> 3-Oxoadipyl-CoA + NADH + H+ (R06941, EC 1.1.1.157). Catalysed by 3-hydroxybutyryl-CoA dehydrogenase: H175_233p043, H175_ch5472.
- 3-Oxoadipyl-CoA <=> Succinyl-CoA. Succinyl-CoA + Acetyl-CoA <=> CoA + 3-Oxoadipyl-CoA (R00829, EC 2.3.1.16). Catalysed by acetyl-CoA acyltransferase: H175_ch5147.
- Fe-coproporphyrin III <=> Heme. Fe-coproporphyrin III + 2 Hydrogen peroxide <=> Heme + 2 CO2 + 4 H2O (R11522, EC 1.3.98.5). Catalysed by hydrogen peroxide-dependent heme synthase: H175_ch5519.
- L-Formylkynurenine <=> L-Kynurenine. L-Formylkynurenine + H2O <=> Formate + L-Kynurenine (R01959, EC 3.5.1.9). Catalysed by arylformamidase: H175_ch2797.
- (2S,3R)-3-Hydroxybutane-1,2,3-tricarboxylate <=> Succinate. (2S,3R)-3-Hydroxybutane-1,2,3-tricarboxylate <=> Pyruvate + Succinate (R00409, EC 4.1.3.30). Catalysed by isocitrate/methylisocitrate lyase: H175_ch1078.
- L-Leucine <=> 4-Methyl-2-oxopentanoate. L-Leucine + 2-Oxoglutarate <=> 4-Methyl-2-oxopentanoate + L-Glutamate (R01090, EC 2.6.1.42). Catalysed by branched-chain amino acid aminotransferase: H175_ch1736.
- 4-Methyl-2-oxopentanoate + Thiamin diphosphate <=> 3-Methyl-1-hydroxybutyl-ThPP + CO2 (R07601, EC 1.2.4.4). Catalysed by 2-oxoisovalerate dehydrogenase E1 component subunit alpha: H175_ch4244.
- 3-Methyl-1-hydroxybutyl-ThPP + Enzyme N6-(lipoyl)lysine <=> [Dihydrolipoyllysine-residue (2-methylpropanoyl)transferase] S-(3-methylbutanoyl)dihydrolipoyllysine + Thiamin diphosphate (R07602, EC 1.2.4.4). Catalysed by 2-oxoisovalerate dehydrogenase E1 component subunit alpha: H175_ch4244.
- [Dihydrolipoyllysine-residue (2-methylpropanoyl)transferase] S-(3-methylbutanoyl)dihydrolipoyllysine <=> 3-Methylbutanoyl-CoA + Enzyme N6-(dihydrolipoyl)lysine. 3-Methylbutanoyl-CoA + Enzyme N6-(dihydrolipoyl)lysine <=> CoA + [Dihydrolipoyllysine-residue (2-methylpropanoyl)transferase] S-(3-methylbutanoyl)dihydrolipoyllysine (R04097, EC 2.3.1.168). Catalysed by 2-oxoisovalerate dehydrogenase E2 component (dihydrolipoyl transacylase): H175_ch4242.
- 4-(Cytidine 5'-diphospho)-2-C-methyl-D-erythritol <=> 2-Phospho-4-(cytidine 5'-diphospho)-2-C-methyl-D-erythritol. 4-(Cytidine 5'-diphospho)-2-C-methyl-D-erythritol + ATP <=> 2-Phospho-4-(cytidine 5'-diphospho)-2-C-methyl-D-erythritol + ADP (R05634, EC 2.7.1.148). Catalysed by 4-diphosphocytidyl-2-C-methyl-D-erythritol kinase: H175_ch0040.
- Oxaloacetate <=> L-Aspartate. L-Aspartate + 2-Oxoglutarate <=> Oxaloacetate + L-Glutamate (R00355, EC 2.6.1.1). Catalysed by aspartate aminotransferase: H175_ch1490.
- N-Acetyl-L-glutamate <=> N-Acetyl-L-glutamate 5-phosphate. ATP + N-Acetyl-L-glutamate <=> ADP + N-Acetyl-L-glutamate 5-phosphate (R02649, EC 2.7.2.8). Catalysed by acetylglutamate kinase: H175_ch4213.
- N-Acetyl-L-glutamate 5-semialdehyde <=> N-Acetylornithine. N-Acetylornithine + 2-Oxoglutarate <=> N-Acetyl-L-glutamate 5-semialdehyde + L-Glutamate (R02283, EC 2.6.1.11). Catalysed by acetylornithine/N-succinyldiaminopimelate aminotransferase: H175_ch3055, H175_ch4212.
- Anthraniloyl-CoA <=> 2-Methylquinolin-4-ol. Anthraniloyl-CoA + 2 Malonyl-CoA <=> 2-Methylquinolin-4-ol + 3 CO2 + 3 CoA (R12049, EC 2.3.1.-). Catalysed by acyl carrier protein: H175_ch3910.
- D-4'-Phosphopantothenate <=> (R)-4'-Phosphopantothenoyl-L-cysteine. CTP + D-4'-Phosphopantothenate + L-Cysteine <=> CMP + Diphosphate + (R)-4'-Phosphopantothenoyl-L-cysteine (R04231, EC 6.3.2.5). Catalysed by phosphopantothenoylcysteine decarboxylase / phosphopantothenate---cysteine ligase: H175_ch3929.
- (R)-4'-Phosphopantothenoyl-L-cysteine <=> Pantetheine 4'-phosphate. (R)-4'-Phosphopantothenoyl-L-cysteine <=> Pantetheine 4'-phosphate + CO2 (R03269, EC 4.1.1.36). Catalysed by phosphopantothenoylcysteine decarboxylase / phosphopantothenate---cysteine ligase: H175_ch3929.
- 2,3,4,5-Tetrahydrodipicolinate <=> LL-2,6-Diaminoheptanedioate. LL-2,6-Diaminoheptanedioate + 2-Oxoglutarate <=> 2,3,4,5-Tetrahydrodipicolinate + L-Glutamate + H2O (R07613, EC 2.6.1.83). Catalysed by LL-diaminopimelate aminotransferase: H175_ch2940.
- Shikimate <=> Shikimate 3-phosphate. ATP + Shikimate <=> ADP + Shikimate 3-phosphate (R02412, EC 2.7.1.71). Catalysed by shikimate kinase: H175_ch4318.
- 5-O-(1-Carboxyvinyl)-3-phosphoshikimate <=> Chorismate. 5-O-(1-Carboxyvinyl)-3-phosphoshikimate <=> Chorismate + Orthophosphate (R01714, EC 4.2.3.5). Catalysed by chorismate synthase: H175_ch1461.
- Acetate <=> Acetyl-CoA. ATP + Acetate + CoA <=> AMP + Diphosphate + Acetyl-CoA (R00235, EC 6.2.1.1). Catalysed by acetyl-CoA synthetase: H175_ch2515, H175_ch4742, H175_ch4760.
- 2-Oxo-3-hydroxy-4-phosphobutanoate <=> O-Phospho-4-hydroxy-L-threonine. O-Phospho-4-hydroxy-L-threonine + 2-Oxoglutarate <=> 2-Oxo-3-hydroxy-4-phosphobutanoate + L-Glutamate (R05085, EC 2.6.1.52). Catalysed by phosphoserine aminotransferase: H175_ch3251.
- L-4-Hydroxyphenylglycine + L-Arginine + L-Serine <=> Nocardicin G. 5 ATP + 3 L-4-Hydroxyphenylglycine + L-Arginine + L-Serine + H2O <=> 5 AMP + 5 Diphosphate + Nocardicin G + L-4-Hydroxyphenylglycyl-L-arginine (R10880). Catalysed by MbtH protein: H175_ch2306.
- D-Glyceraldehyde 3-phosphate <=> 3-Phospho-D-glycerate. D-Glyceraldehyde 3-phosphate + NADP+ + H2O <=> 3-Phospho-D-glycerate + NADPH + H+ (R01058, EC 1.2.1.9). Catalysed by glyceraldehyde-3-phosphate dehydrogenase (NADP+): H175_ch0831.
- L-Serine <=> O-Phospho-L-serine. ATP + L-Serine <=> ADP + O-Phospho-L-serine (R12344, EC 2.7.1.225). Catalysed by L-serine kinase (ATP) / ParB family transcriptional regulator, heme-responsive regulator: H175_233p021, H175_328p222, H175_328p225.
- IMP <=> Inosine. IMP + H2O <=> Inosine + Orthophosphate (R01126, EC 3.1.3.5). Catalysed by 5'-nucleotidase / UDP-sugar diphosphatase: H175_ch3134.
- AMP <=> Adenosine. AMP + H2O <=> Adenosine + Orthophosphate (R00183, EC 3.1.3.5). Catalysed by 5'-nucleotidase / UDP-sugar diphosphatase: H175_ch3134.
- Inosine <=> Hypoxanthine. Inosine + Orthophosphate <=> Hypoxanthine + alpha-D-Ribose 1-phosphate (R01863, EC 2.4.2.1). Catalysed by purine-nucleoside phosphorylase: H175_ch1408.
- 2-trans,6-trans-Farnesal <=> Farnesoic acid. 2-trans,6-trans-Farnesal + NAD+ + H2O <=> Farnesoic acid + NADH + H+ (R08146, EC 1.2.1.3). Catalysed by aldehyde dehydrogenase (NAD+): H175_ch1230, H175_ch2874, H175_ch3556.
- N-Carbamoyl-L-aspartate <=> (S)-Dihydroorotate. (S)-Dihydroorotate + H2O <=> N-Carbamoyl-L-aspartate (R01993, EC 3.5.2.3). Catalysed by dihydroorotase: H175_ch4955.
- (S)-Dihydroorotate <=> Orotate. (S)-Dihydroorotate + NAD+ <=> Orotate + H+ + NADH (R01869, EC 1.3.1.14). Catalysed by dihydroorotate dehydrogenase (NAD+) catalytic subunit: H175_ch3947.
- N-Formimino-L-glutamate <=> L-Glutamate. N-Formimino-L-glutamate + H2O <=> L-Glutamate + Formamide (R02285, EC 3.5.3.8). Catalysed by formiminoglutamase: H175_ch3653.
- Coenzyme F420-0 <=> Coenzyme F420-1. Coenzyme F420-0 + GTP + L-Glutamate <=> Coenzyme F420-1 + GDP + Orthophosphate (R09399, EC 6.3.2.31). Catalysed by coenzyme F420-0:L-glutamate ligase / coenzyme F420-1:gamma-L-glutamate ligase: H175_107p019.
- Coenzyme F420-1 <=> Coenzyme F420. Coenzyme F420-1 + GTP + L-Glutamate <=> Coenzyme F420 + GDP + Orthophosphate (R09400, EC 6.3.2.34). Catalysed by coenzyme F420-0:L-glutamate ligase / coenzyme F420-1:gamma-L-glutamate ligase: H175_107p019.
- Dethiobiotin <=> Biotin. Dethiobiotin + Sulfur donor + 2 S-Adenosyl-L-methionine + 2 e- + 2 H+ <=> Biotin + 2 L-Methionine + 2 5'-Deoxyadenosine (R01078, EC 2.8.1.6). Catalysed by biotin synthase: H175_ch4188.
- D-Glucose 1-phosphate <=> ADP-glucose. ATP + D-Glucose 1-phosphate <=> Diphosphate + ADP-glucose (R00948, EC 2.7.7.27). Catalysed by glucose-1-phosphate adenylyltransferase: H175_ch4975.
- S-Adenosyl-L-methionine <=> S-Adenosyl-L-homocysteine (R10404, EC 2.1.1.-). Catalysed by putative AdoMet-dependent methyltransferase: H175_ch4461.
- S-Adenosyl-L-homocysteine <=> S-Ribosyl-L-homocysteine. S-Adenosyl-L-homocysteine + H2O <=> S-Ribosyl-L-homocysteine + Adenine (R00194, EC 3.2.2.9). Catalysed by adenosylhomocysteine nucleosidase: H175_ch2527, H175_ch2910, H175_ch3292.
- dTMP <=> dTDP. ATP + dTMP <=> ADP + dTDP (R02094, EC 2.7.4.9). Catalysed by dTMP kinase: H175_ch0025.
- Ammonia <=> L-Glutamine. ATP + L-Glutamate + Ammonia <=> ADP + Orthophosphate + L-Glutamine (R00253, EC 6.3.1.2). Catalysed by glutamine synthetase: H175_ch3700.
- (2R)-3-Sulfolactate <=> 3-Sulfopyruvate. (2R)-3-Sulfolactate + NAD+ <=> 3-Sulfopyruvate + NADH + H+ (R07136, EC 1.1.1.37). Catalysed by malate dehydrogenase: H175_ch4686.
- L-Arginine <=> L-Ornithine + Urea. L-Arginine + H2O <=> L-Ornithine + Urea (R00551, EC 3.5.3.1). Catalysed by arginase: H175_ch0150.
- L-Tyrosine <=> 3-(4-Hydroxyphenyl)pyruvate. L-Tyrosine + 2-Oxoglutarate <=> 3-(4-Hydroxyphenyl)pyruvate + L-Glutamate (R00734, EC 2.6.1.1). Catalysed by aspartate aminotransferase: H175_ch1490.
- Homogentisate <=> 4-Maleylacetoacetate. Homogentisate + Oxygen <=> 4-Maleylacetoacetate (R02519, EC 1.13.11.5). Catalysed by homogentisate 1,2-dioxygenase: H175_ch0216.
- (R)-Pantoate + beta-Alanine <=> Pantothenate. ATP + (R)-Pantoate + beta-Alanine <=> AMP + Diphosphate + Pantothenate (R02473, EC 6.3.2.1). Catalysed by pantoate--beta-alanine ligase: H175_ch1485.
- Propanoyl-CoA <=> Propenoyl-CoA. Electron-transferring flavoprotein + Propanoyl-CoA <=> Reduced electron-transferring flavoprotein + Propenoyl-CoA (R04432, EC 1.3.8.1). Catalysed by butyryl-CoA dehydrogenase: H175_ch5470.
- O-Phospho-L-homoserine <=> L-Threonine. O-Phospho-L-homoserine + H2O <=> L-Threonine + Orthophosphate (R01466, EC 4.2.3.1). Catalysed by threonine synthase: H175_ch1948.
- GTP <=> (8S)-3',8-Cyclo-7,8-dihydroguanosine 5'-triphosphate. GTP + S-Adenosyl-L-methionine + Reduced acceptor <=> (8S)-3',8-Cyclo-7,8-dihydroguanosine 5'-triphosphate + 5'-Deoxyadenosine + L-Methionine + Acceptor (R09394, EC 4.1.99.22). Catalysed by GTP 3',8-cyclase: H175_ch2102.
- Precursor Z <=> Molybdopterin. Precursor Z + 2 Thiocarboxy-[sulfur-carrier protein] <=> Molybdopterin + 2 Sulfur-carrier protein (R09395, EC 2.8.1.12). Catalysed by molybdopterin synthase catalytic subunit: H175_ch4820.
- L-Serine <=> Pyruvate. L-Serine <=> Pyruvate + Ammonia (R00220, EC 4.3.1.17). Catalysed by L-serine dehydratase: H175_328p161, H175_ch4220.
- 3-Aminopropanal <=> beta-Alanine. 3-Aminopropanal + NAD+ + H2O <=> beta-Alanine + NADH + H+ (R00904, EC 1.2.1.3). Catalysed by aldehyde dehydrogenase (NAD+): H175_ch1230, H175_ch2874, H175_ch3556.
- Decaprenol phosphate + UDP-N-acetyl-D-glucosamine <=> GlcNAc-pyrophosphoryldecaprenol. UDP-N-acetyl-D-glucosamine + Decaprenol phosphate <=> UMP + GlcNAc-pyrophosphoryldecaprenol (R12075, EC 2.7.8.35). Catalysed by UDP-GlcNAc:undecaprenyl-phosphate/decaprenyl-phosphate GlcNAc-1-phosphate transferase: H175_ch5315.
- GDP-4-dehydro-6-deoxy-D-mannose <=> GDP-4-amino-4,6-dideoxy-alpha-D-mannose. GDP-4-amino-4,6-dideoxy-alpha-D-mannose + 2-Oxoglutarate <=> GDP-4-dehydro-6-deoxy-D-mannose + L-Glutamate (R10460, EC 2.6.1.102). Catalysed by perosamine synthetase: H175_328p074.
- UMP <=> UDP. ATP + UMP <=> ADP + UDP (R00158, EC 2.7.4.22). Catalysed by uridylate kinase: H175_ch1695.
- 1D-myo-Inositol 3-phosphate <=> myo-Inositol. 1D-myo-Inositol 3-phosphate + H2O <=> myo-Inositol + Orthophosphate (R01187, EC 3.1.3.25). Catalysed by myo-inositol-1(or 4)-monophosphatase: H175_ch4026.
- Glycerone <=> Glycerone phosphate. ATP + Glycerone <=> ADP + Glycerone phosphate (R01011, EC 2.7.1.29). Catalysed by triose/dihydroxyacetone kinase / FAD-AMP lyase (cyclizing): H175_ch0925.
- Sulfate <=> Adenylyl sulfate. ATP + Sulfate <=> Diphosphate + Adenylyl sulfate (R00529, EC 2.7.7.4). Catalysed by sulfate adenylyltransferase: H175_ch1368.
- 2,5-Dioxopentanoate <=> 2-Oxoglutarate. 2,5-Dioxopentanoate + NADP+ + H2O <=> 2-Oxoglutarate + NADPH + H+ (R00264, EC 1.2.1.3). Catalysed by aldehyde dehydrogenase (NAD+): H175_ch1230, H175_ch2874, H175_ch3556.
- 1,6-Anhydro-N-acetyl-beta-muramate <=> N-Acetylmuramic acid 6-phosphate. ATP + 1,6-Anhydro-N-acetyl-beta-muramate + H2O <=> ADP + N-Acetylmuramic acid 6-phosphate (R12755, EC 2.7.1.170). Catalysed by anhydro-N-acetylmuramic acid kinase: H175_ch2410.
- dTDP-4-amino-4,6-dideoxy-D-glucose <=> dTDP-4-acetamido-4,6-dideoxy-D-glucose. Acetyl-CoA + dTDP-4-amino-4,6-dideoxy-D-glucose <=> CoA + dTDP-4-acetamido-4,6-dideoxy-D-glucose (R10174, EC 2.3.1.209). Catalysed by dTDP-4-amino-4,6-dideoxy-D-glucose acyltransferase: H175_ch1924.
- Phenylpyruvate <=> L-Phenylalanine. L-Phenylalanine + 2-Oxoglutarate <=> Phenylpyruvate + L-Glutamate (R00694, EC 2.6.1.1). Catalysed by aspartate aminotransferase: H175_ch1490.
- 3-Dehydro-D-glucose 6-phosphate <=> Kanosamine 6-phosphate. Kanosamine 6-phosphate + 2-Oxoglutarate <=> 3-Dehydro-D-glucose 6-phosphate + L-Glutamate (R10698, EC 2.6.1.104). Catalysed by 3-dehydro-glucose-6-phosphate---glutamate transaminase: H175_233p030.
- L-Ornithine <=> D-Ornithine (R00672, EC 5.1.1.10). Catalysed by amino-acid racemase: H175_ch2174, H175_ch4854.
- L-Glutamate 5-semialdehyde <=> L-Glutamate. L-Glutamate 5-semialdehyde + NADP+ + H2O <=> L-Glutamate + NADPH + H+ (R13148, EC 1.2.1.88). Catalysed by 1-pyrroline-5-carboxylate dehydrogenase: H175_ch0287.
- Nitrite <=> Ammonia. Ammonia + 3 NADP+ + 2 H2O <=> Nitrite + 3 NADPH + 3 H+ (R00789, EC 1.7.1.4). Catalysed by nitrite reductase [NAD(P)H] small subunit: H175_ch2114.
- Starch <=> D-Glucose 1-phosphate. Starch + Orthophosphate <=> Amylose + D-Glucose 1-phosphate (R02111, EC 2.4.1.1). Catalysed by pullulanase: H175_ch2769.
- D-Glucose 1-phosphate <=> D-Glucose 6-phosphate (R08639, EC 5.4.2.2). Catalysed by phosphoglucomutase: H175_ch5005.
- Ubiquinone + NADH + H+ => Ubiquinol + NAD+. Ubiquinone + NADH + H+ + 4 H+ <=> Ubiquinol + NAD+ + 4 H+ (R11945, EC 7.1.1.2). Catalysed by NADH-quinone oxidoreductase subunit N: H175_ch5419.
- 2-Oxoadipate <=> Glutaryl-CoA. 2-Oxoadipate + CoA + NAD+ <=> Glutaryl-CoA + CO2 + NADH + H+ (R01933, EC 1.2.1.-). Catalysed by dihydrolipoyl dehydrogenase: H175_ch2814, H175_ch4037, H175_ch4245; 2-oxoglutarate dehydrogenase E2 component (dihydrolipoamide succinyltransferase): H175_ch1206.
- 3-Oxostearoyl-[acp] <=> (3R)-3-Hydroxyoctadecanoyl-[acyl-carrier protein]. 3-Oxostearoyl-[acp] + NADPH + H+ <=> (3R)-3-Hydroxyoctadecanoyl-[acyl-carrier protein] + NADP+ (R07763, EC 1.1.1.100). Catalysed by 3-oxoacyl-[acyl-carrier protein] reductase: H175_ch3307.
- Retinol <=> Retinal. Retinol + NAD+ <=> Retinal + NADH + H+ (R02124, EC 1.1.1.1). Catalysed by alcohol dehydrogenase: H175_ch2557, H175_ch3489; alcohol dehydrogenase, propanol-preferring: H175_ch2218.
- CoA <=> Acyl-carrier protein. CoA + Apo-[acyl-carrier protein] <=> Adenosine 3',5'-bisphosphate + Acyl-carrier protein (R01625, EC 2.7.8.-). Catalysed by 4'-phosphopantetheinyl transferase: H175_ch2457.
- Butanoyl-CoA <=> Acetoacetyl-CoA. Butanoyl-CoA + Acetoacetate <=> Butanoic acid + Acetoacetyl-CoA (R01365, EC 2.8.3.9). Catalysed by acetate CoA/acetoacetate CoA-transferase alpha subunit: H175_ch2246; acetate CoA/acetoacetate CoA-transferase beta subunit: H175_ch2247.
- Acetoacetyl-CoA <=> Acetoacetate. Acetoacetyl-CoA + Acetate <=> Acetoacetate + Acetyl-CoA (R01359, EC 2.8.3.8). Catalysed by acetate CoA/acetoacetate CoA-transferase alpha subunit: H175_ch2246; acetate CoA/acetoacetate CoA-transferase beta subunit: H175_ch2247.
- Acetoacetyl-CoA <=> (S)-3-Hydroxybutanoyl-CoA. (S)-3-Hydroxybutanoyl-CoA + NADP+ <=> Acetoacetyl-CoA + NADPH + H+ (R01976, EC 1.1.1.157). Catalysed by 3-hydroxybutyryl-CoA dehydrogenase: H175_233p043, H175_ch5472.
- (R)-3-Hydroxybutanoyl-CoA <=> Poly-beta-hydroxybutyrate. n (R)-3-Hydroxybutanoyl-CoA <=> Poly-beta-hydroxybutyrate + n CoA (R04254, EC 2.3.1.304). Catalysed by poly[(R)-3-hydroxyalkanoate] polymerase subunit PhaC: H175_ch1262.
- 3-Oxopropanoate <=> beta-Alanine. beta-Alanine + 2-Oxoglutarate <=> 3-Oxopropanoate + L-Glutamate (R00908, EC 2.6.1.19). Catalysed by 4-aminobutyrate aminotransferase / (S)-3-amino-2-methylpropionate transaminase / 5-aminovalerate transaminase: H175_ch0301.
- Propanoyl-CoA <=> Propanoyl phosphate. Propanoyl-CoA + Orthophosphate <=> Propanoyl phosphate + CoA (R00921, EC 2.3.1.8). Catalysed by phosphate acetyltransferase: H175_ch5518.
- Propanoyl-CoA <=> 2-Methylacetoacetyl-CoA. Propanoyl-CoA + Acetyl-CoA <=> CoA + 2-Methylacetoacetyl-CoA (R00927, EC 2.3.1.16). Catalysed by acetyl-CoA acyltransferase: H175_ch5147.

Name of this pathway: Metabolic pathways - Bacillus thuringiensis serovar thuringiensis IS5056
KEGG pathway btht01100
